gimme_context_specific_model_expression_data_hippocampus-development-human-brain-10XV2_gencode (ToruOkadaOi/GEMcon): Nucleotides
Organism: Homo sapiens
6 reactions and 5 genes.
The model file names no subsystems; reactions are grouped by the subsystem or pathway that their identifiers have in BiGG, VMH, KEGG or MetaCyc, so a group may be only a fragment of its pathway.

- AMP + H2O + H+ → IMP + Ammonium in the cytosol. Adenosine monophosphate deaminase (EC 3.5.4.17, 3.5.4.6), encoded by AMPD2 or AMPD1 or AMPD2 or AMPD3 or AMPD2. Rhea 14777, 14779; KEGG R00181; MetaNetX MNXR95824.
- DCMP + GTP ⇌ DCDP + GDP in the cytosol. Cytidylate kinase (dCMP)(GTP), encoded by AK5 or AK5. MetaNetX MNXR97057.
- DCTP + UMP ⇌ DCDP + UDP in the cytosol. UMP kinase (dCTP), encoded by CMPK1. MetaNetX MNXR105123.
- GTP + UMP ⇌ GDP + UDP in the cytosol. UMP kinase (GTP), encoded by CMPK1. MetaNetX MNXR105121.
- DATP + UMP ⇌ DADP + UDP in the cytosol. UMP kinase (dATP), encoded by CMPK1. MetaNetX MNXR105122.
- DGTP + UMP ⇌ DGDP + UDP in the cytosol. UMP kinase (dGTP), encoded by CMPK1. MetaNetX MNXR105124.

Genes: AMPD2, AMPD1, AMPD3, AK5, CMPK1